AGORA2 Blautia nov ERR2230064: Lysine metabolism
Organism: Blautia nov ERR2230064
6 reactions and 7 genes.

reaction | equation | compartment | EC | gene rule | PMID
26DAPLLAT: L,L-diaminopimelate aminotransferase | LL-2,6-Diaminoheptanedioate + 2-Oxoglutarate <-> L-glutamate + H2O + H+ + 2,3,4,5-Tetrahydrodipicolinate | cytosol | 2.6.1.83 | ERR2230064.contigs.RAST.CDS.813 | -
SDPTA: succinyldiaminopimelate transaminase | 2-Oxoglutarate + N-Succinyl-LL-2,6-diaminoheptanedioate <-> L-glutamate + N-Succinyl-2-L-amino-6-oxoheptanedioate | cytosol | 2.6.1.17 | ERR2230064.contigs.RAST.CDS.937 | -
DAPE: diaminopimelate epimerase | LL-2,6-Diaminoheptanedioate <-> meso-2,6-Diaminoheptanedioate | cytosol | 5.1.1.7 | ERR2230064.contigs.RAST.CDS.2562 or ERR2230064.contigs.RAST.CDS.789 | -
DAPDC: diaminopimelate decarboxylase | meso-2,6-Diaminoheptanedioate + H+ -> CO2 + L-lysine | cytosol | 4.1.1.20 | ERR2230064.contigs.RAST.CDS.3070 | -
LYSDC: lysine decarboxylase | H+ + L-lysine -> 1,5-Diaminopentane + CO2 | cytosol | 4.1.1.18 | ERR2230064.contigs.RAST.CDS.1421 or ERR2230064.contigs.RAST.CDS.1104 | -
L2A6ODs: L-2-Amino-6-oxopimelate conversion to 2,3,4,5-Tetrahydrodipicolinate (spontaneous) | L-2-Amino-6-oxopimelate -> H2O + H+ + 2,3,4,5-Tetrahydrodipicolinate | cytosol | - | - | -

Genes: ERR2230064.contigs.RAST.CDS.813, ERR2230064.contigs.RAST.CDS.3070, ERR2230064.contigs.RAST.CDS.2562, ERR2230064.contigs.RAST.CDS.789, ERR2230064.contigs.RAST.CDS.1421, ERR2230064.contigs.RAST.CDS.1104, ERR2230064.contigs.RAST.CDS.937